One subsystem of AGORA2 Bacteroides xylanisolvens CL03T12C04, a genome-scale metabolic model of Bacteroides xylanisolvens CL03T12C04, version 2.01: 69 reactions and 51 genes.

- 2,3-cyclic UMP(1-) + Water → 3-UMP(2-) + proton in the cytosol. 2,3-Cyclic UMP 3-nucleotidohydrolase (EC 3.1.4.16), encoded by HMPREF1074_RS16645 or WP_008022061.1.
- 2,3-Cyclic CMP + Water → 3-cmp + proton in the cytosol. 2,3-Cyclic CMP 3-nucleotidohydrolase (EC 3.1.4.16), encoded by WP_008022061.1 or HMPREF1074_RS16645.
- 2,3-Cyclic AMP + Water → 3-AMP(2-) + proton in the cytosol. 2,3-Cyclic AMP 3-nucleotidohydrolase (EC 3.1.4.16), encoded by WP_008022061.1 or HMPREF1074_RS16645.
- 2,3-Cyclic GMP + Water → 3-GMP + proton in the cytosol. 2,3-Cyclic GMP 3-nucleotidohydrolase (EC 3.1.4.16), encoded by HMPREF1074_RS16645 or WP_008022061.1.
- AMP + ATP ⇌ 2 ADP in the cytosol. Adenylate Kinase (EC 2.7.4.3), encoded by 997892.3.474_17.peg.
- AMP + triphosphate(5-) ⇌ ADP + Diphosphate in the cytosol. adenylate kinase (Inorganic triphosphate) (EC 2.7.4.3), encoded by INE92_RS00245 [WP_004301902.1] or HMPREF1074_RS20640.
- AMP + GTP ⇌ ADP + GDP in the cytosol. Adentylate Kinase (GTP) (EC 2.7.4.10, 2.7.4.4), encoded by 997892.3.474_17.peg.
- ATP → 3,5-cyclic AMP(1-) + Diphosphate in the cytosol. Adenylate Cyclase (EC 4.6.1.1), encoded by HMPREF1074_RS10755 or HMPREF1074_RS10755.
- ADPribose + Water → AMP + 2 proton + alpha-D-Ribose 5-phosphate in the cytosol. ADPribose Diphosphatase (EC 3.6.1.13), encoded by HMPREF1074_RS02705.
- L-aspartate + GTP + IMP → N6-(1,2-Dicarboxyethyl)-AMP + GDP + 2 proton + hydrogenphosphate in the cytosol. Adenylosuccinate Synthase (EC 6.3.4.4), encoded by 997892.3.4282.peg.
- AMP + Water → Adenine + alpha-D-Ribose 5-phosphate in the cytosol. AMP nucleosidase (EC 3.2.2.4), encoded by HMPREF1074_RS14920 or INE92_RS06170 [WP_004312914.1].
- Adenosine + hydrogenphosphate ⇌ Adenine + alpha-D-Ribose 1-phosphate in the cytosol. Purine-Nucleoside Phosphorylase (Adenosine) (EC 2.4.2.1), encoded by (HMPREF1074_RS20005 or HMPREF1074_RS00225) or INE92_RS15485 [WP_008026681.1].
- hydrogenphosphate + xanthosine ⇌ alpha-D-Ribose 1-phosphate + Xanthine in the cytosol. Purine-Nucleoside Phosphorylase (Xanthosine) (EC 2.4.2.-, 2.4.2.1), encoded by (HMPREF1074_RS00225 or HMPREF1074_RS20005) or INE92_RS15485 [WP_008026681.1].
- Water + adenosine 3,5-bismonophosphate(4-) → AMP + hydrogenphosphate in the cytosol. 3, 5-Bisphosphate Nucleotidase (EC 3.1.3.7, 3.1.3.97), encoded by HMPREF1074_RS16990.
- ATP + Cytidine → ADP + CMP + proton in the cytosol. ATPcytidine 5-Phosphotransferase (EC 2.7.1.213, 2.7.1.48), encoded by (WP_032811829.1 or HMPREF1074_RS17850 or HMPREF1074_RS01720) or HMPREF1074_RS12900.
- Cytidine + GTP → CMP + GDP + proton in the cytosol. cytidine kinase (GTP) (EC 2.7.1.213, 2.7.1.48), encoded by (WP_032811829.1 or HMPREF1074_RS01720 or HMPREF1074_RS17850) or HMPREF1074_RS12900.
- ATP + CMP ⇌ ADP + CDP in the cytosol. Cytidylate Kinase (CMP) (EC 2.7.4.14, 2.7.4.25), encoded by WP_032812067.1 or WP_008024842.1 or HMPREF1074_RS06350 or HMPREF1074_RS06555.
- AMP + CTP ⇌ ADP + CDP in the cytosol. adenylate kinase (CTP), encoded by 997892.3.474_17.peg.
- ATP + CDP ⇌ ADP + CTP in the cytosol. Nucleoside-Diphosphate Kinase (ATP:CDP) (EC 2.7.4.6), encoded by HMPREF1074_RS22490 or ndk [WP_004307843.1].
- CTP + Reduced thioredoxin → dCTP + Water + Oxidized thioredoxin in the cytosol. ribonucleoside-triphosphate reductase (CTP) (EC 1.17.4.2), encoded by HMPREF1074_RS00655.
- AMP + dCTP ⇌ ADP + dCDP in the cytosol. adenylate kinase (dCTP), encoded by 997892.3.474_17.peg.
- ATP + dCMP ⇌ ADP + dCDP in the cytosol. Cytidylate Kinase (dCMP) (EC 2.7.4.13, 2.7.4.14, 2.7.4.25), encoded by WP_032812067.1 or HMPREF1074_RS06555 or HMPREF1074_RS06350 or WP_008024842.1.
- ATP + dCDP ⇌ ADP + dCTP in the cytosol. Nucleoside-Diphosphate Kinase (ATP:dCDP) (EC 2.7.4.6), encoded by HMPREF1074_RS22490 or ndk [WP_004307843.1].
- ATP + dGMP ⇌ ADP + dGDP in the cytosol. Deoxyguanylate Kinase (dGMP:ATP) (EC 2.7.4.12, 2.7.4.13, 2.7.4.8), encoded by (HMPREF1074_RS00600 or WP_004316995.1) or thiL [WP_008026683.1] or (HMPREF1074_RS00600 or WP_004316995.1).
- AMP + dGTP ⇌ ADP + dGDP in the cytosol. adenylate kinase (dGTP), encoded by 997892.3.474_17.peg.
- ATP + dGDP ⇌ ADP + dGTP in the cytosol. Nucleoside-Diphosphate Kinase (ATP:dGDP) (EC 2.7.4.6), encoded by HMPREF1074_RS22490 or ndk [WP_004307843.1].
- ATP + Deoxyuridine → ADP + dUMP + proton in the cytosol. Deoxyuridine Kinase (ATP:Deoxyuridine) (EC 2.7.1.145, 2.7.1.21), encoded by (INE92_RS14860 [WP_004299175.1] or HMPREF1074_RS05150) or WP_008021981.1.
- dUMP + 5,10-Methylenetetrahydrofolate → 7,8-Dihydrofolate + dTMP in the cytosol. Thymidylate Synthase (EC 2.1.1.45), encoded by 997892.3.3464_20.peg.
- ATP + dTMP → ADP + dTDP in the cytosol. DTMP Kinase (EC 2.7.4.12, 2.7.4.13, 2.7.4.9), encoded by thiL [WP_008026683.1].
- AMP + dTTP ⇌ ADP + dTDP in the cytosol. adenylate kinase (dTTP), encoded by 997892.3.474_17.peg.
- ATP + dTDP ⇌ ADP + dTTP in the cytosol. Nucleoside-Diphosphate Kinase (ATP:dTDP) (EC 2.7.4.6), encoded by HMPREF1074_RS22490 or ndk [WP_004307843.1].
- ATP + dUMP ⇌ ADP + dUDP in the cytosol. ATP:dUMP Phosphotransferase (EC 3.2.1.18), encoded by HMPREF1074_RS00600 or WP_004316995.1.
- AMP + dUTP ⇌ ADP + dUDP in the cytosol. adenylate kinase (dUTP), encoded by 997892.3.474_17.peg.
- ATP + dUDP ⇌ ADP + dUTP in the cytosol. Nucleoside-Diphosphate Kinase (ATP:dUDP) (EC 2.7.4.6), encoded by HMPREF1074_RS22490 or ndk [WP_004307843.1].
- Deoxyuridine + hydrogenphosphate ⇌ 2-Deoxy-D-ribose 1-phosphate + uracil in the cytosol. Deoxyuridine Phosphorylase (EC 2.4.2.1, 2.4.2.2, 2.4.2.3, 2.4.2.4), encoded by (HMPREF1074_RS00225 or HMPREF1074_RS20005) or INE92_RS15485 [WP_008026681.1].
- 2 GTP + proton ⇌ Bis(5-guanosyl) tetraphosphate/GppppG + Diphosphate in the cytosol. GTP:GTP guanylyltransferase, encoded by WP_008020947.1.
- Water + IMP + Nicotinamide adenine dinucleotide → proton + Nicotinamide adenine dinucleotide - reduced + Xanthosine 5-phosphate in the cytosol. IMP Dehydrogenase (EC 1.1.1.205), encoded by 997892.3.369_19.peg or 997892.3.3920_19.peg.
- ATP + L-glutamine + Water + Xanthosine 5-phosphate → AMP + L-glutamate + GMP + 2 proton + Diphosphate in the cytosol. GMP Synthase (EC 6.3.5.2), encoded by 997892.3.13_17.peg.
- ATP + GMP ⇌ ADP + GDP in the cytosol. Guanylate Kinase (GMP:ATP) (EC 2.7.4.8), encoded by (WP_004316995.1 or HMPREF1074_RS00600) or (WP_004316995.1 or HMPREF1074_RS00600).
- dATP + GMP ⇌ dADP + GDP in the cytosol. guanylate kinase (GMPdATP) (EC 2.7.4.8), encoded by WP_004316995.1 or HMPREF1074_RS00600.
- AMP + dATP ⇌ ADP + dADP in the cytosol. adenylate kinase (dATP), encoded by 997892.3.474_17.peg.
- ATP + dADP ⇌ ADP + dATP in the cytosol. Nucleoside-Diphosphate Kinase (ATP:dADP) (EC 2.7.4.6), encoded by HMPREF1074_RS22490 or ndk [WP_004307843.1].
- ATP + dAMP(2-) ⇌ ADP + dADP in the cytosol. ATP:AMP Phosphotransferase Ec:2.7.4.11, encoded by INE92_RS00245 [WP_004301902.1] or HMPREF1074_RS20640.
- GMP + Water → Guanosine + hydrogenphosphate in the cytosol. 5-Nucleotidase (GMP) (EC 3.1.3.5), encoded by HMPREF1074_RS16645 or WP_008026233.1 or HMPREF1074_RS01545 or HMPREF1074_RS01540.
- Guanosine + Water → Guanine + D-ribose in the cytosol. Guanosine ribohydrolase (EC 3.2.2.1), encoded by HMPREF1074_RS11930.
- Guanosine + Water + proton ⇌ Ammonium + xanthosine in the cytosol. Guanosine Aminohydrolase (EC 3.5.4.15), encoded by HMPREF1074_RS04015.
- Water + xanthosine → D-ribose + Xanthine in the cytosol. Xanthosine hydrolase (EC 3.2.2.8), encoded by HMPREF1074_RS11930.
- Water + Xanthosine 5-phosphate → hydrogenphosphate + xanthosine in the cytosol. 5-Nucleotidase (XMP) (EC 3.1.3.5), encoded by HMPREF1074_RS01540 or HMPREF1074_RS01545 or WP_008026233.1 or HMPREF1074_RS16645.
- Water + Inosine → Hypoxanthine + D-ribose in the cytosol. Inosine hydrolase (EC 3.2.2.8), encoded by HMPREF1074_RS11930.
- ATP + GDP ⇌ ADP + GTP in the cytosol. Nucleoside-Diphosphate Kinase (ATP:GDP) (EC 2.7.4.6), encoded by HMPREF1074_RS22490 or ndk [WP_004307843.1].
- ATP + dIDP ⇌ ADP + dITP(4-) in the cytosol. Nucleoside-Diphosphate Kinase (ATP:DIDP) (EC 2.7.4.6), encoded by ndk [WP_004307843.1].
- ATP + UDP ⇌ ADP + UTP in the cytosol. Nucleoside-Diphosphate Kinase (ATP:UDP) (EC 2.7.4.6), encoded by 997892.3.95_16.peg.
- ATP + Ammonium + UTP → ADP + CTP + 2 proton + hydrogenphosphate in the cytosol. CTP Synthase (NH3) (EC 6.3.4.2), encoded by (INE92_RS19290 [WP_004291426.1] or HMPREF1074_RS13450) or (HMPREF1074_RS07390 or INE92_RS23080 [WP_004310468.1]).
- Cytidine + UTP → CMP + proton + UDP in the cytosol. UTPcytidine 5-phosphotransferase (EC 2.7.1.48), encoded by (WP_032811829.1 or HMPREF1074_RS01720 or HMPREF1074_RS17850) or HMPREF1074_RS12900.
- Reduced thioredoxin + UTP → dUTP + Water + Oxidized thioredoxin in the cytosol. ribonucleoside-triphosphate reductase (UTP) (EC 1.17.4.2), encoded by HMPREF1074_RS00655.
- AMP + UTP ⇌ ADP + UDP in the cytosol. Uridine triphosphate:AMP phosphotransferase (EC 2.7.4.10), encoded by 997892.3.474_17.peg.
- ATP + Nucleoside phosphate ⇌ ADP + Nucleoside diphosphate in the cytosol. ATP:nucleoside-phosphate phosphotransferase, encoded by HMPREF1074_RS00600 or WP_004316995.1.
- dAMP(2-) + Water → 2-deoxyadenosine + hydrogenphosphate in the cytosol. 5-Nucleotidase (dAMP) (EC 3.1.3.5, 3.1.3.89), encoded by HMPREF1074_RS16645 or HMPREF1074_RS01545 or HMPREF1074_RS01540 or WP_008026233.1.
- AMP + Water → Adenosine + hydrogenphosphate in the cytosol. 5-Nucleotidase (AMP) (EC 3.1.3.5), encoded by HMPREF1074_RS16645 or HMPREF1074_RS01545 or HMPREF1074_RS01540 or WP_008026233.1.
- Adenosine + ATP → ADP + AMP + proton in the cytosol. Adenosine Kinase (EC 2.7.1.20, 2.7.1.74), encoded by HMPREF1074_RS19730 or WP_008021292.1.
- dGMP + Water → Deoxyguanosine + hydrogenphosphate in the cytosol. 5-Nucleotidase (dGMP) (EC 3.1.3.5, 3.1.3.89), encoded by HMPREF1074_RS01545 or HMPREF1074_RS01540 or WP_008026233.1 or HMPREF1074_RS16645.
- ATP + Reduced thioredoxin → dATP + Water + Oxidized thioredoxin in the cytosol. ribonucleoside-triphosphate reductase (ATP) (EC 1.17.4.2), encoded by HMPREF1074_RS00655.
- GTP + Reduced thioredoxin → dGTP + Water + Oxidized thioredoxin in the cytosol. ribonucleoside-triphosphate reductase (GTP) (EC 1.17.4.2), encoded by HMPREF1074_RS00655.
- ATP + proton + sulfate → 5-adenylyl sulfate(2-) + Diphosphate in the cytosol. Sulfate Adenylyltransferase (EC 2.7.7.4), encoded by 997892.3.1276_10.peg or 997892.3.1277_9.peg.
- 5-adenylyl sulfate(2-) + ATP → ADP + proton + Phosphoadenosine phosphosulfate in the cytosol. Adenylyl-Sulfate Kinase (EC 2.7.1.25), encoded by 997892.3.1275.peg.
- ATP + Thymidine → ADP + dTMP + proton in the cytosol. Thymidine Kinase (ATP:Thymidine) (EC 2.7.1.145, 2.7.1.21), encoded by (HMPREF1074_RS05150 or INE92_RS14860 [WP_004299175.1]) or WP_008021981.1.
- ATP + UMP ⇌ ADP + UDP in the cytosol. UMP Kinase (EC 2.7.4.14, 2.7.4.22, 2.7.4.4), encoded by (HMPREF1074_RS20640 or INE92_RS00245 [WP_004301902.1]) or (HMPREF1074_RS00600 or WP_004316995.1).
- Cytidine + ITP(3-) → CMP + proton + IDP(3-) in the cytosol. ITPcytidine 5-phosphotransferase (EC 2.7.4.14), encoded by (WP_032812067.1 or HMPREF1074_RS06555 or HMPREF1074_RS06350 or WP_008024842.1) or HMPREF1074_RS12900.
- ATP + IDP(3-) ⇌ ADP + ITP(3-) in the cytosol. Nucleoside-Diphosphate Kinase (ATP:IDP) (EC 2.7.4.6), encoded by HMPREF1074_RS22490 or ndk [WP_004307843.1].

Genes: HMPREF1074_RS16645, WP_008022061.1, 997892.3.474_17.peg, INE92_RS00245, HMPREF1074_RS20640, HMPREF1074_RS10755, HMPREF1074_RS19730, WP_008021292.1, HMPREF1074_RS02705, 997892.3.1275.peg, 997892.3.4282.peg, HMPREF1074_RS14920, INE92_RS06170, HMPREF1074_RS16990, INE92_RS19290, HMPREF1074_RS13450, HMPREF1074_RS07390, INE92_RS23080, WP_032811829.1, HMPREF1074_RS17850, HMPREF1074_RS01720, HMPREF1074_RS12900, WP_032812067.1, HMPREF1074_RS06555, HMPREF1074_RS06350, WP_008024842.1, HMPREF1074_RS00600, WP_004316995.1, thiL, INE92_RS14860, HMPREF1074_RS05150, WP_008021981.1, HMPREF1074_RS00225, HMPREF1074_RS20005, INE92_RS15485, 997892.3.13_17.peg, HMPREF1074_RS11930, WP_008020947.1, 997892.3.369_19.peg, 997892.3.3920_19.peg, HMPREF1074_RS22490, ndk, 997892.3.95_16.peg, HMPREF1074_RS01540, HMPREF1074_RS01545, WP_008026233.1, HMPREF1074_RS00655, 997892.3.1276_10.peg, 997892.3.1277_9.peg, 997892.3.3464_20.peg, HMPREF1074_RS04015

Subsystem: Nucleotide interconversion